# Integrated stress response (ISR) signaling pathway - Chlamydia trachomatis L2b/8200/07
KEGG pathway ctlq04156
Organism: Chlamydia trachomatis L2b/8200/07 (Prokaryotes > Bacteria > Chlamydiota > Chlamydia)
Projected from a reference pathway through KEGG orthologs, so not all of it need apply to this organism.
Class: Cellular Processes > Cell growth and death

## Genes
  L2B8200_00209: tRNA-Met [K14230]
  L2B8200_00210: tRNA-Met [K14230]
  L2B8200_00335: tRNA-Met [K14230]
  L2B8200_00410: molecular chaperone DnaK [K04043]
  L2B8200_00111: chaperonin GroEL [K04077; EC 5.6.1.7]
